Peptide metabolism in Staphylococcus aureus A9781
Subsystem of AGORA2 Staphylococcus aureus A9781, a genome-scale metabolic model of Staphylococcus aureus A9781, version 2.01. It holds 18 reactions and 3 genes.

1. Hydrolysis of L-alanyl-L-aspartate, EC 3.4.11.23
   L-alanyl-L-aspartate + H2O <=> L-alanine + L-aspartate  (cytosol)
   Genes: SAOG_RS07660 or SAOG_RS15405 or SAOG_RS06930
   MetaNetX MNXR63966

2. Hydrolysis of L-alanyl-L-glutamine, EC 3.4.11.23
   L-alanyl-L-glutamine + H2O <=> L-alanine + L-glutamine  (cytosol)
   Genes: SAOG_RS07660 or SAOG_RS15405 or SAOG_RS06930
   MetaNetX MNXR63967

3. Hydrolysis of L-alanyl-L-glutamate, EC 3.4.11.23
   L-alanyl-L-glutamate + H2O <=> L-alanine + L-glutamate  (cytosol)
   Genes: SAOG_RS07660 or SAOG_RS15405 or SAOG_RS06930
   MetaNetX MNXR46338

4. Hydrolysis of L-alanylglycine, EC 3.4.11.23
   L-alanylglycine + H2O <=> L-alanine + Glycine  (cytosol)
   Genes: SAOG_RS07660 or SAOG_RS15405 or SAOG_RS06930
   MetaNetX MNXR63968

5. Hydrolysis of L-alanyl-L-histidine, EC 3.4.11.23
   L-alanyl-L-histidine + H2O <=> L-alanine + L-histidine  (cytosol)
   Genes: SAOG_RS07660 or SAOG_RS15405 or SAOG_RS06930
   MetaNetX MNXR63969

6. Hydrolysis of L-alanyl-L-leucine, EC 3.4.11.23
   L-alanyl-L-leucine + H2O <=> L-alanine + L-leucine  (cytosol)
   Genes: SAOG_RS07660 or SAOG_RS15405 or SAOG_RS06930
   MetaNetX MNXR14387

7. Hydrolysis of L-alanyl-L-threonine, EC 3.4.11.23
   L-alanyl-L-threonine + H2O <=> L-alanine + L-threonine  (cytosol)
   Genes: SAOG_RS07660 or SAOG_RS15405 or SAOG_RS06930
   MetaNetX MNXR80879

8. Hydrolysis of L-methionyl-L-alanine, EC 3.4.11.23
   H2O + L-methionyl-L-alanine <=> L-alanine + L-methionine  (cytosol)
   Genes: SAOG_RS07660 or SAOG_RS15405 or SAOG_RS06930
   MetaNetX MNXR80876

9. Hydrolysis of Glycyl-L-methionine, EC 3.4.11.23
   Glycyl-L-methionine + H2O <=> Glycine + L-methionine  (cytosol)
   Genes: SAOG_RS07660 or SAOG_RS15405 or SAOG_RS06930
   MetaNetX MNXR63965

10. Hydrolysis of Glycyl-L-asparagine, EC 3.4.11.23
   Glycyl-L-asparagine + H2O <=> L-asparagine + Glycine  (cytosol)
   Genes: SAOG_RS07660 or SAOG_RS15405 or SAOG_RS06930
   MetaNetX MNXR63971

11. Hydrolysis of Glycyl-L-aspartate, EC 3.4.11.23
   Glycyl-L-aspartate + H2O <=> L-aspartate + Glycine  (cytosol)
   Genes: SAOG_RS07660 or SAOG_RS15405 or SAOG_RS06930
   MetaNetX MNXR63975

12. Hydrolysis of Glycyl-L-glutamine, EC 3.4.11.23
   Glycyl-L-glutamine + H2O <=> L-glutamine + Glycine  (cytosol)
   Genes: SAOG_RS07660 or SAOG_RS15405 or SAOG_RS06930
   MetaNetX MNXR63972

13. Hydrolysis of Glycyl-L-glutamate, EC 3.4.11.23
   Glycyl-L-glutamate + H2O <=> L-glutamate + Glycine  (cytosol)
   Genes: SAOG_RS07660 or SAOG_RS15405 or SAOG_RS06930
   MetaNetX MNXR63973

14. Hydrolysis of Glycylleucine, EC 3.4.11.2
   Glycylleucine + H2O <=> Glycine + L-leucine  (cytosol)
   Genes: SAOG_RS07660 or SAOG_RS15405 or SAOG_RS06930
   MetaNetX MNXR100349

15. Hydrolysis of Glycylphenylalanine, EC 3.4.11.2
   Glycylphenylalanine + H2O <=> Glycine + L-phenylalanine  (cytosol)
   Genes: SAOG_RS07660 or SAOG_RS15405 or SAOG_RS06930
   MetaNetX MNXR100357

16. Hydrolysis of Prolylglycine, EC 3.4.13.18
   Glycylproline + H2O <=> Glycine + L-proline  (cytosol)
   Genes: SAOG_RS07660 or SAOG_RS15405 or SAOG_RS06930
   MetaNetX MNXR100360

17. Hydrolysis of Glycyl-L-tyrosine, EC 3.4.11.23
   Glycyl-L-tyrosine + H2O <=> Glycine + L-tyrosine  (cytosol)
   Genes: SAOG_RS07660 or SAOG_RS15405 or SAOG_RS06930
   MetaNetX MNXR29607

18. Gly-Cys aminopeptidase
   Gly-Cys + H2O => L-cysteine + Glycine  (cytosol)
   Genes: SAOG_RS07660 or SAOG_RS15405 or SAOG_RS06930
   MetaNetX MNXR29604

Genes: SAOG_RS07660, SAOG_RS15405, SAOG_RS06930